One subsystem of AGORA2 Escherichia coli NE1487, a genome-scale metabolic model of Escherichia coli NE1487, version 2.01: 23 reactions and 22 genes.

1. Carbamoyl-Phosphate Synthase (Glutamine-Hydrolysing), EC 6.3.5.5
   2 ATP + L-glutamine + H2O + Bicarbonate -> 2 ADP + Carbamoyl phosphate + L-glutamate + 2 H+ + phosphate  (cytosol)
   Genes: 1005485.3.270_4.peg or 1005485.3.271_1.peg

2. aspartate carbamoyltransferase, EC 2.1.3.2
   L-aspartate + Carbamoyl phosphate -> N-Carbamoyl-L-aspartate + H+ + phosphate  (cytosol)
   Genes: 1005485.3.84_5.peg

3. Dihydroorotase, EC 3.5.2.3
   (S)-dihydroorotate + H2O <-> N-Carbamoyl-L-aspartate + H+  (cytosol)
   Genes: 1005485.3.1734_6.peg

4. CTP Synthase (Glutamine), EC 6.3.4.2
   ATP + L-glutamine + H2O + UTP -> ADP + CTP + L-glutamate + 2 H+ + phosphate  (cytosol)
   Genes: 1005485.3.3871_19.peg

5. dihydoorotic acid dehydrogenase (quinone8), EC 1.3.5.2
   (S)-dihydroorotate + Ubiquinone-8 -> Orotate + Ubiquinol-8  (cytosol)
   Genes: 1005485.3.1414_12.peg

6. Orotidine-5-phosphate pyrophosphate phosphoribosyltransferase, EC 2.4.2.10
   Orotate + 5-Phospho-alpha-D-ribose 1-diphosphate -> Orotidine 5-phosphate + Diphosphate  (cytosol)
   Genes: 1005485.3.4808_13.peg

7. Orotidine-5-Phosphate Decarboxylase, EC 4.1.1.23
   H+ + Orotidine 5-phosphate -> CO2 + UMP  (cytosol)
   Genes: 1005485.3.2154_14.peg

8. dihydroorotic acid (menaquinone-8), EC 1.3.5.2
   (S)-dihydroorotate + Menaquinone 8 -> Menaquinol 8 + Orotate  (cytosol)
   Genes: 1005485.3.1414_12.peg

9. Uridine Kinase (ATP:Uridine), EC 2.7.1.213, 2.7.1.48
   ATP + Uridine -> ADP + H+ + UMP  (cytosol)
   Genes: BF01_RS10780 or WP_001295424.1 or (WP_000808390.1 or BF01_RS07190)

10. cytidine kinase (dCTP:Cytidine), EC 2.7.1.48
   Cytidine + dCTP -> CMP + dCDP + H+  (cytosol)
   Genes: BF01_RS10780 or (WP_000808390.1 or BF01_RS07190)

11. cytidine kinase (dUTP:Cytidine), EC 2.7.1.48
   Cytidine + dUTP -> CMP + dUDP + H+  (cytosol)
   Genes: BF01_RS10780 or (WP_000808390.1 or BF01_RS07190)

12. cytidine kinase (dATP:Cytidine), EC 2.7.1.48
   Cytidine + dATP -> CMP + dADP + H+  (cytosol)
   Genes: BF01_RS10780 or (WP_000808390.1 or BF01_RS07190)

13. cytidine kinase (dGTP:Cytidine), EC 2.7.1.48
   Cytidine + dGTP -> CMP + dGDP + H+  (cytosol)
   Genes: BF01_RS10780 or (BF01_RS07190 or WP_000808390.1)

14. cytidine kinase (dTTP:Cytidine), EC 2.7.1.48
   Cytidine + dTTP -> CMP + dTDP + H+  (cytosol)
   Genes: BF01_RS10780 or (WP_000808390.1 or BF01_RS07190)

15. uridine kinase (GTP:Uridine), EC 2.7.1.48
   GTP + Uridine -> GDP + H+ + UMP  (cytosol)
   Genes: BF01_RS10780 or WP_001295424.1 or (WP_000808390.1 or BF01_RS07190)

16. uridine kinase (ITP:Uridine), EC 2.7.1.48
   ITP(3-) + Uridine -> H+ + IDP(3-) + UMP  (cytosol)
   Genes: BF01_RS10780 or WP_001295424.1 or (WP_000808390.1 or BF01_RS07190)

17. uridine kinase (UTP:Uridine), EC 2.7.1.48
   Uridine + UTP -> H+ + UDP + UMP  (cytosol)
   Genes: BF01_RS10780 or (WP_000808390.1 or BF01_RS07190)

18. uridine kinase (dCTP:Uridine), EC 2.7.1.48
   dCTP + Uridine -> dCDP + H+ + UMP  (cytosol)
   Genes: BF01_RS10780 or (WP_000808390.1 or BF01_RS07190)

19. uridine kinase (dUTP:Uridine), EC 2.7.1.48
   dUTP + Uridine -> dUDP + H+ + UMP  (cytosol)
   Genes: BF01_RS10780 or (WP_000808390.1 or BF01_RS07190)

20. uridine kinase (dATP:Uridine), EC 2.7.1.48
   dATP + Uridine -> dADP + H+ + UMP  (cytosol)
   Genes: BF01_RS10780 or (WP_000808390.1 or BF01_RS07190)

21. uridine kinase (dGTP:Uridine), EC 2.7.1.48
   dGTP + Uridine -> dGDP + H+ + UMP  (cytosol)
   Genes: BF01_RS10780 or (WP_000808390.1 or BF01_RS07190)

22. uridine kinase (dTTP:Uridine), EC 2.7.1.48
   dTTP + Uridine -> dTDP + H+ + UMP  (cytosol)
   Genes: BF01_RS10780 or (BF01_RS07190 or WP_000808390.1)

23. yUMP synthetase, EC 4.2.1.70
   alpha-D-Ribose 5-phosphate + uracil <-> H2O + Pseudouridine 5-phosphate  (cytosol)
   Genes: (BF01_RS09390 and BF01_RS05385) or (BF01_RS15290 and (BF01_RS08105 or WP_000079092.1) and BF01_RS16515 and (WP_000846342.1 or BF01_RS17235) and BF01_RS23915 and BF01_RS10010)

Genes: 1005485.3.84_5.peg, 1005485.3.270_4.peg, 1005485.3.271_1.peg, 1005485.3.3871_19.peg, 1005485.3.1414_12.peg, 1005485.3.1734_6.peg, 1005485.3.2154_14.peg, 1005485.3.4808_13.peg, BF01_RS10780, WP_001295424.1, WP_000808390.1, BF01_RS07190, BF01_RS09390, BF01_RS05385, BF01_RS15290, BF01_RS08105, WP_000079092.1, BF01_RS16515, WP_000846342.1, BF01_RS17235, BF01_RS23915, BF01_RS10010

Subsystem: Pyrimidine synthesis